One subsystem of SRR9206363.asm1 (Gibbons-Lab/2021_microbiome_course_data), a genome-scale metabolic model of an organism or community that the file does not name: 21 reactions and 28 genes.
The model file names no subsystems; reactions are grouped by the subsystem or pathway that their identifiers have in BiGG, VMH, KEGG or MetaCyc, so a group may be only a fragment of its pathway.

- D-Erythrose 4-phosphate + H2O + Phosphoenolpyruvate -> 2-Dehydro-3-deoxy-D-arabino-heptonate 7-phosphate + Phosphate in the cytosol. 3-deoxy-D-arabino-heptulosonate 7-phosphate synthetase (EC 2.5.1.54), encoded by k141_102_213.
- 2-Dehydro-3-deoxy-D-arabino-heptonate 7-phosphate -> 3-Dehydroquinate + Phosphate in the cytosol. 3-dehydroquinate synthase (EC 4.2.3.4), encoded by k141_102_150 or k141_82_174.
- 3-Dehydroquinate -> 3-Dehydroshikimate + H2O in the cytosol. 3-dehydroquinate dehydratase, irreversible (EC 4.2.1.10), encoded by k141_23_204 or k141_49_86 or k141_82_174.
- 3-Dehydroshikimate + H+ + NADPH <-> NADP+ + Shikimate in the cytosol. Shikimate dehydrogenase (EC 1.1.1.25, 1.1.1.282), encoded by k141_24_134 or k141_82_174.
- ATP + Shikimate -> ADP + H+ + Shikimate 5-phosphate in the cytosol. Shikimate kinase (EC 2.7.1.71), encoded by k141_102_150 or k141_106_79 or k141_82_174.
- Phosphoenolpyruvate + Shikimate 5-phosphate <-> 5-O-(1-Carboxyvinyl)-3-phosphoshikimate + Phosphate in the cytosol. 3-phosphoshikimate 1-carboxyvinyltransferase (EC 2.5.1.19), encoded by k141_82_174.
- 5-O-(1-Carboxyvinyl)-3-phosphoshikimate -> Chorismate + Phosphate in the cytosol. Chorismate synthase (EC 4.2.3.5), encoded by k141_42_150.
- Chorismate + L-Glutamine -> Anthranilate + L-Glutamate + H+ + Pyruvate in the cytosol. Anthranilate synthase (EC 4.1.3.27), encoded by k141_78_86 or k141_78_87 or (k141_78_85 and k141_78_87) or (k141_78_86 and k141_78_87).
- Anthranilate + 5-Phospho-alpha-D-ribose 1-diphosphate -> Diphosphate + N-(5-Phospho-D-ribosyl)anthranilate in the cytosol. Anthranilate phosphoribosyltransferase (EC 2.4.2.18), encoded by k141_78_85 or k141_78_86 or k141_78_87.
- N-(5-Phospho-D-ribosyl)anthranilate -> 1-(2-Carboxyphenylamino)-1-deoxy-D-ribulose 5-phosphate in the cytosol. Phosphoribosylanthranilate isomerase (irreversible) (EC 5.3.1.24), encoded by k141_41_24 or k141_78_83 or k141_78_84.
- 1-(2-Carboxyphenylamino)-1-deoxy-D-ribulose 5-phosphate + H+ -> C'-(3-Indolyl)-glycerol 3-phosphate + CO2 + H2O in the cytosol. Indole-3-glycerol-phosphate synthase (EC 4.1.1.48), encoded by k141_78_83 or k141_78_84 or k141_78_86.
- C'-(3-Indolyl)-glycerol 3-phosphate + L-Serine -> Glyceraldehyde 3-phosphate + H2O + L-Tryptophan in the cytosol. Tryptophan synthase (indoleglycerol phosphate) (EC 4.2.1.20), encoded by k141_78_82 or k141_78_88 or (k141_49_18 and k141_78_82) or (k141_78_82 and k141_78_88) or (k141_49_18 and k141_78_82 and k141_78_88).
- H2O + L-Tryptophan <-> Indole + Ammonium + Pyruvate in the cytosol. Tryptophanase (L-tryptophan) (EC 4.1.99.1), encoded by k141_27_4.
- Indole + L-Serine -> H2O + L-Tryptophan in the cytosol. Tryptophan synthase (indole) (EC 4.2.1.122, 4.2.1.20), encoded by k141_49_18 or k141_78_88 or (k141_78_82 and k141_78_88).
- C'-(3-Indolyl)-glycerol 3-phosphate -> Glyceraldehyde 3-phosphate + Indole in the cytosol. Tryptophan synthase (indoleglycerol phosphate) (EC 4.1.2.8, 4.2.1.20), encoded by k141_78_82 or k141_78_88 or (k141_78_82 and k141_78_88).
- 2-Oxoglutarate + L-Phenylalanine <-> L-Glutamate + Phenylpyruvate in the cytosol. Phenylalanine transaminase (EC 2.6.1.1, 2.6.1.5, 2.6.1.57, 2.6.1.9), encoded by k141_101_108 or k141_102_212 or k141_106_108 or k141_41_155 or k141_68_36 or k141_71_6 or k141_72_23 or (k141_106_108 and k141_78_103).
- 2-Oxoglutarate + L-Tyrosine <-> 3-(4-Hydroxyphenyl)pyruvate + L-Glutamate in the cytosol. Tyrosine transaminase (EC 2.6.1.1, 2.6.1.5, 2.6.1.57, 2.6.1.9), encoded by k141_101_108 or k141_102_212 or k141_106_108 or k141_41_155 or k141_68_36 or k141_71_6 or (k141_106_108 and k141_78_103).
- 3-(4-Hydroxyphenyl)pyruvate + L-Glutamate -> 2-Oxoglutarate + L-Tyrosine in the cytosol. Tyrosine transaminase  irreversible (EC 2.6.1.1, 2.6.1.5, 2.6.1.57, 2.6.1.9), encoded by k141_68_36 or k141_71_6 or k141_72_23.
- Chorismate -> Prephenate in the cytosol. Chorismate mutase (EC 5.4.99.5), encoded by k141_102_211 or k141_102_213 or k141_102_214.
- NAD+ + Prephenate -> 3-(4-Hydroxyphenyl)pyruvate + CO2 + NADH in the cytosol. Prephenate dehydrogenase (EC 1.3.1.12), encoded by k141_102_214.
- H+ + Prephenate -> CO2 + H2O + Phenylpyruvate in the cytosol. Prephenate dehydratase (EC 4.2.1.51, 4.2.1.91), encoded by k141_102_211.

Subsystem: Tyrosine, Tryptophan, and Phenylalanine Metabolism